Transport, Outer Membrane Porin in an organism or community that the file does not name (part 2 of 2)
Subsystem of SRR9219885.asm1 (Gibbons-Lab/2021_microbiome_course_data), a genome-scale metabolic model of an organism or community that the file does not name. It holds 282 reactions and 12 genes.
The model file names no subsystems; reactions are grouped by the subsystem or pathway that their identifiers have in BiGG, VMH, KEGG or MetaCyc, so a group may be only a fragment of its pathway.

reaction | equation | compartment | EC | gene rule | PMID
GLYBtex: Glycine betaine transport via diffusion (extracellular to periplasm) | Glycine betaine [extracellular space] <=> Glycine betaine [periplasm] | several | - | k141_118_25 or k141_135_67 or k141_21_21 or k141_235_20 or k141_275_1 | -
GLYC2Ptex: Glycerol-2-phosphate transport via diffusion (extracellular to periplasm) | Glycerol 2-phosphate [extracellular space] <=> Glycerol 2-phosphate [periplasm] | several | - | k141_118_25 or k141_135_67 or k141_21_21 or k141_235_20 or k141_275_1 | -
GLYC3Ptex: Glycerol-3-phosphate transport via diffusion (extracellular to periplasm) | Glycerol 3-phosphate [extracellular space] <=> Glycerol 3-phosphate [periplasm] | several | - | k141_118_25 or k141_135_67 or k141_21_21 or k141_235_20 or k141_275_1 | -
GLYCAtex: D-glycerate transport via diffusion (extracellular to periplasm) | (R)-Glycerate [extracellular space] <=> (R)-Glycerate [periplasm] | several | - | k141_118_25 or k141_135_67 or k141_21_21 or k141_235_20 or k141_275_1 | -
GLYCLTtex: Glycolate transport via diffusion (extracellular to periplasm) | Glycolate [extracellular space] <=> Glycolate [periplasm] | several | - | k141_118_25 or k141_135_67 or k141_21_21 or k141_235_20 or k141_275_1 | -
GLYCtex: Glycerol transport via diffusion (extracellular to periplasm) | Glycerol [extracellular space] <=> Glycerol [periplasm] | several | - | k141_118_25 or k141_135_67 or k141_21_21 or k141_235_20 or k141_275_1 | -
GLYtex: Glycine transport via diffusion (extracellular to periplasm) | Glycine [extracellular space] <=> Glycine [periplasm] | several | - | k141_118_25 or k141_135_67 or k141_21_21 or k141_235_20 or k141_275_1 | -
GMPtex: GMP transport via diffusion (extracellular to periplasm) | GMP [extracellular space] <=> GMP [periplasm] | several | - | k141_118_25 or k141_135_67 or k141_21_21 or k141_235_20 or k141_275_1 | -
GSNtex: Guanosine transport via diffusion (extracellular to periplasm) | Guanosine [extracellular space] <=> Guanosine [periplasm] | several | - | k141_118_25 or k141_135_67 or k141_21_21 or k141_235_20 or k141_275_1 | -
GTHRDtex: Glutathione transport via diffusion (extracellular to periplasm) | Reduced glutathione [extracellular space] <=> Reduced glutathione [periplasm] | several | - | k141_118_25 or k141_135_67 or k141_21_21 or k141_235_20 or k141_275_1 | -
GTPtex: GTP transport via diffusion (extracellular to periplasm) | GTP [extracellular space] <=> GTP [periplasm] | several | - | k141_118_25 or k141_135_67 or k141_21_21 or k141_235_20 or k141_275_1 | -
H2O2tex: Hydrogen peroxide transport via diffusion (external) | Hydrogen peroxide [extracellular space] <=> Hydrogen peroxide [periplasm] | several | - | k141_118_25 or k141_135_67 or k141_21_21 or k141_235_20 or k141_275_1 (can also be spontaneous) | -
H2Otex: H2O transport via diffusion (extracellular to periplasm) | H2O [extracellular space] <=> H2O [periplasm] | several | - | k141_118_25 or k141_135_67 or k141_21_21 or k141_235_20 or k141_254_169 or k141_258_65 or k141_275_1 (can also be spontaneous) | -
H2Stex: H2s transport via diffusion (extracellular to periplasm) | Hydrogen sulfide [extracellular space] <=> Hydrogen sulfide [periplasm] | several | - | k141_118_25 or k141_135_67 or k141_21_21 or k141_235_20 or k141_275_1 | -
H2tex: Hydrogen transport via diffusion (extracellular to periplasm) | Hydrogen [extracellular space] <=> Hydrogen [periplasm] | several | - | k141_118_25 or k141_135_67 or k141_21_21 or k141_235_20 or k141_275_1 or (k141_118_96 and k141_254_154) | -
HCINNMtex: 3-hydroxycinnamic acid transport via diffusion (extracellular to periplasm) | 3-hydroxycinnamic acid [extracellular space] <=> 3-hydroxycinnamic acid [periplasm] | several | - | k141_118_25 or k141_135_67 or k141_21_21 or k141_235_20 or k141_275_1 | -
HG2tex: Mercury (Hg+2) transport via diffusion (extracellular to periplasm) | Mercury charged 2 [extracellular space] <=> Mercury charged 2 [periplasm] | several | - | k141_118_25 or k141_135_67 or k141_21_21 or k141_235_20 or k141_275_1 | -
HIStex: L-histidine transport via diffusion (extracellular to periplasm) | L-Histidine [extracellular space] <=> L-Histidine [periplasm] | several | - | k141_118_25 or k141_135_67 or k141_21_21 or k141_235_20 or k141_275_1 | -
HOMtex: L-homoserine transport via diffusion (extracellular to periplasm) | L-Homoserine [extracellular space] <=> L-Homoserine [periplasm] | several | - | k141_118_25 or k141_135_67 or k141_21_21 or k141_235_20 or k141_275_1 | -
HPPPNtex: 3-(3-hydroxyphenyl)propionate transport via diffusion (extracellular to periplasm) | 3-(3-hydroxy-phenyl)propionate [extracellular space] <=> 3-(3-hydroxy-phenyl)propionate [periplasm] | several | - | k141_118_25 or k141_135_67 or k141_21_21 or k141_235_20 or k141_275_1 | -
HXAtex: Hexanoate transport via diffusion (extracellular to periplasm) | Hexanoate (n-C6:0) [extracellular space] <=> Hexanoate (n-C6:0) [periplasm] | several | - | k141_118_25 or k141_135_67 or k141_21_21 or k141_235_20 or k141_275_1 | -
HYXNtex: Hypoxanthine transport via diffusion (extracellular to periplasm) | Hypoxanthine [extracellular space] <=> Hypoxanthine [periplasm] | several | - | k141_118_25 or k141_135_67 or k141_21_21 or k141_235_20 or k141_275_1 | -
Htex: Proton transport via diffusion (extracellular to periplasm) | H+ [extracellular space] <=> H+ [periplasm] | several | - | k141_118_25 or k141_135_67 or k141_21_21 or k141_235_20 or k141_275_1 | -
ICITtex: Citrate transport via diffusion extracellular to periplasm | Isocitrate [extracellular space] <=> Isocitrate [periplasm] | several | - | k141_118_25 or k141_21_21 or k141_235_20 or k141_275_1 | -
IDONtex: L-idonate transport via diffusion (extracellular to periplasm) | L-Idonate [extracellular space] <=> L-Idonate [periplasm] | several | - | k141_118_25 or k141_135_67 or k141_21_21 or k141_235_20 or k141_275_1 | -
ILEtex: L-isoleucine transport via diffusion (extracellular to periplasm) | L-Isoleucine [extracellular space] <=> L-Isoleucine [periplasm] | several | - | k141_118_25 or k141_135_67 or k141_21_21 or k141_235_20 or k141_275_1 | -
IMPtex: IMP transport via diffusion (extracellular to periplasm) | IMP [extracellular space] <=> IMP [periplasm] | several | - | k141_118_25 or k141_135_67 or k141_21_21 or k141_235_20 or k141_275_1 | -
INDOLEtex: Indole transport via diffusion (extracellular to periplasm) | Indole [extracellular space] <=> Indole [periplasm] | several | - | k141_118_25 or k141_135_67 or k141_21_21 or k141_235_20 or k141_275_1 | -
INSTtex: Inositol transport via diffusion (extracellular to periplasm) | Myo-Inositol [extracellular space] <=> Myo-Inositol [periplasm] | several | - | k141_118_25 or k141_135_67 or k141_21_21 or k141_235_20 or k141_275_1 | -
ISETACtex: Isethionate transport via diffusion (extracellular to periplasm) | Isethionic acid [extracellular space] <=> Isethionic acid [periplasm] | several | - | k141_118_25 or k141_135_67 or k141_21_21 or k141_235_20 or k141_275_1 | -
Ktex: Potassium transport via diffusion (extracellular to periplasm) | Potassium [extracellular space] <=> Potassium [periplasm] | several | - | k141_118_25 or k141_135_67 or k141_21_21 or k141_235_20 or k141_275_1 | -
LALADGLUtex: L-alanyl-D-glutamate transport via diffusion (extracellular to periplasm) | L-alanine-D-glutamate [extracellular space] <=> L-alanine-D-glutamate [periplasm] | several | - | k141_118_25 or k141_21_21 or k141_235_20 or k141_275_1 | -
LALALGLUtex: L-alanyl-L-glutamate transport via diffusion (extracellular to periplasm) | L-alanine-L-glutamate [extracellular space] <=> L-alanine-L-glutamate [periplasm] | several | - | k141_118_25 or k141_21_21 or k141_235_20 or k141_275_1 | -
LCTStex: Lactose transport via diffusion (extracellular to periplasm) | Lactose [extracellular space] <=> Lactose [periplasm] | several | - | k141_118_25 or k141_135_67 or k141_21_21 or k141_235_20 or k141_275_1 | -
LEUtex: L-leucine transport via diffusion (extracellular to periplasm) | L-Leucine [extracellular space] <=> L-Leucine [periplasm] | several | - | k141_118_25 or k141_135_67 or k141_21_21 or k141_235_20 or k141_275_1 | -
LIPOtex: Lipoate transport via diffusion (extracellular to periplasm) | Lipoate [extracellular space] <=> Lipoate [periplasm] | several | - | k141_118_25 or k141_21_21 or k141_235_20 or k141_275_1 | -
LYStex: L-lysine transport via diffusion (extracellular to periplasm) | L-Lysine [extracellular space] <=> L-Lysine [periplasm] | several | - | k141_118_25 or k141_135_67 or k141_21_21 or k141_235_20 or k141_275_1 | -
LYXtex: L-Lyxose transport via diffusion (extracellular to periplasm) | L-Lyxose [extracellular space] <=> L-Lyxose [periplasm] | several | - | k141_118_25 or k141_135_67 or k141_21_21 or k141_235_20 or k141_275_1 | -
L_LACtex: L-lactate transport via diffusion (extracellular to periplasm) | L-Lactate [extracellular space] <=> L-Lactate [periplasm] | several | - | k141_118_25 or k141_135_67 or k141_21_21 or k141_235_20 or k141_275_1 | -
MALDtex: D-Malate transport via diffusion (extracellular to periplasm) | D-Malate [extracellular space] <=> D-Malate [periplasm] | several | - | k141_118_25 or k141_135_67 or k141_21_21 or k141_235_20 or k141_275_1 | -
MALtex: Malate transport via diffusion (extracellular to periplasm) | L-Malate [extracellular space] <=> L-Malate [periplasm] | several | - | k141_118_25 or k141_135_67 or k141_21_21 or k141_235_20 or k141_275_1 | -
MAN6Ptex: Mannose 6-phosphate transport via diffusion (extracellular to periplasm) | D-Mannose 6-phosphate [extracellular space] <=> D-Mannose 6-phosphate [periplasm] | several | - | k141_118_25 or k141_135_67 or k141_21_21 or k141_235_20 or k141_275_1 | -
MANGLYCtex: 2-O-alpha-mannosyl-D-glycerate transport via diffusion (extracellular to periplasm) | 2(alpha-D-Mannosyl)-D-glycerate [extracellular space] <=> 2(alpha-D-Mannosyl)-D-glycerate [periplasm] | several | - | k141_118_25 or k141_135_67 or k141_21_21 or k141_235_20 or k141_275_1 | -
MANtex: D-mannose transport via diffusion (extracellular to periplasm) | D-Mannose [extracellular space] <=> D-Mannose [periplasm] | several | - | k141_118_25 or k141_135_67 or k141_21_21 or k141_235_20 or k141_275_1 | -
MELIBtex: Melibiose transport via diffusion (extracellular to periplasm) | Melibiose [extracellular space] <=> Melibiose [periplasm] | several | - | k141_118_25 or k141_135_67 or k141_21_21 or k141_235_20 or k141_275_1 | -
MEOHtex: Methanol transport via diffusion (extracellular to periplasm) | Methanol [extracellular space] <=> Methanol [periplasm] | several | - | k141_118_25 or k141_21_21 or k141_235_20 or k141_275_1 (can also be spontaneous) | -
METDtex: D-methionine transport via diffusion (extracellular to periplasm) | D-Methionine [extracellular space] <=> D-Methionine [periplasm] | several | - | k141_118_25 or k141_135_67 or k141_21_21 or k141_235_20 or k141_275_1 | -
METSOX1tex: L-methionine S-oxide diffusion (extracellular) | L-Methionine Sulfoxide [extracellular space] <=> L-Methionine Sulfoxide [periplasm] | several | - | k141_118_25 or k141_135_67 or k141_21_21 or k141_235_20 or k141_275_1 | -
METSOX2tex: L-methionine R-oxide diffusion (extracellular) | L-methionine-R-sulfoxide [extracellular space] <=> L-methionine-R-sulfoxide [periplasm] | several | - | k141_118_25 or k141_135_67 or k141_21_21 or k141_235_20 or k141_275_1 | -
METtex: L-methionine transport via diffusion (extracellular to periplasm) | L-Methionine [extracellular space] <=> L-Methionine [periplasm] | several | - | k141_118_25 or k141_135_67 or k141_21_21 or k141_235_20 or k141_275_1 | -
MG2tex: Magnesium (Mg+2) transport via diffusion (extracellular to periplasm) | Magnesium [extracellular space] <=> Magnesium [periplasm] | several | - | k141_118_25 or k141_135_67 or k141_21_21 or k141_235_20 or k141_275_1 | -
MMETtex: S-methyl-L-methionine transport via diffusion (extracellular to periplasm) | S-Methyl-L-methionine [extracellular space] <=> S-Methyl-L-methionine [periplasm] | several | - | k141_118_25 or k141_135_67 or k141_21_21 or k141_235_20 or k141_275_1 | -
MNLtex: Mannitol transport via diffusion (extracellular to periplasm) | D-Mannitol [extracellular space] <=> D-Mannitol [periplasm] | several | - | k141_118_25 or k141_135_67 or k141_21_21 or k141_235_20 or k141_275_1 | -
MNtex: Manganese (Mn+2) transport via diffusion (extracellular to periplasm) | Manganese [extracellular space] <=> Manganese [periplasm] | several | - | k141_118_25 or k141_135_67 or k141_21_21 or k141_235_20 or k141_275_1 | -
MOBDtex: Molybdate transport via diffusion (extracellular to periplasm) | Molybdate [extracellular space] <=> Molybdate [periplasm] | several | - | k141_118_25 or k141_135_67 or k141_21_21 or k141_235_20 or k141_275_1 | -
MSO3tex: Methanesulfonate transport via diffusion (extracellular to periplasm) | Methanesulfonate [extracellular space] <=> Methanesulfonate [periplasm] | several | - | k141_118_25 or k141_135_67 or k141_21_21 or k141_235_20 or k141_275_1 | -
N2Otex: Nitrious oxide transport via diffusion (extracellular to periplasm) | Nitrous oxide [extracellular space] <=> Nitrous oxide [periplasm] | several | - | k141_118_25 or k141_135_67 or k141_21_21 or k141_235_20 or k141_275_1 | -
NACtex: Nicotinic acid transport via diffusion (extracellular to periplasm) | Nicotinate [extracellular space] <=> Nicotinate [periplasm] | several | - | k141_118_25 or k141_135_67 or k141_21_21 or k141_235_20 or k141_275_1 | -
NAtex: Sodium transport via diffusion (extracellular to periplasm) | Sodium [extracellular space] <=> Sodium [periplasm] | several | - | k141_118_25 or k141_135_67 or k141_21_21 or k141_235_20 or k141_275_1 | -
NH4tex: Ammonia transport via diffusion (extracellular to periplasm) | Ammonium [extracellular space] <=> Ammonium [periplasm] | several | - | k141_118_25 or k141_135_67 or k141_21_21 or k141_235_20 or k141_275_1 (can also be spontaneous) | -
NI2tex: Nickel transport via diffusion (extracellular to periplasm) | Nickel [extracellular space] <=> Nickel [periplasm] | several | - | k141_118_25 or k141_135_67 or k141_21_21 or k141_235_20 or k141_275_1 | -
NMNtex: NMN transport via diffusion (extracellular to periplasm) | NMN [extracellular space] <=> NMN [periplasm] | several | - | k141_118_25 or k141_135_67 or k141_21_21 or k141_235_20 or k141_275_1 | -
NO2tex: Nitrite transport via diffusion (extracellular to periplasm) | Nitrite [extracellular space] <=> Nitrite [periplasm] | several | - | k141_118_25 or k141_135_67 or k141_21_21 or k141_235_20 or k141_275_1 | -
NO3tex: Nitrate transport via diffusion (extracellular to periplasm) | Nitrate [extracellular space] <=> Nitrate [periplasm] | several | - | k141_118_25 or k141_135_67 or k141_21_21 or k141_235_20 or k141_275_1 | -
NOtex: Nitric oxide transport via diffusion (extracellular to periplasm) | Nitric oxide [extracellular space] <=> Nitric oxide [periplasm] | several | - | k141_118_25 or k141_135_67 or k141_21_21 or k141_235_20 or k141_275_1 | -
O2Stex: Superoxide anion transport via diffusion (extracellular to periplasm) | Superoxide anion [extracellular space] <=> Superoxide anion [periplasm] | several | - | k141_118_25 or k141_135_67 or k141_21_21 or k141_235_20 or k141_275_1 | -
O2tex: Oxygen transport via diffusion (extracellular to periplasm) | O2 [extracellular space] <=> O2 [periplasm] | several | - | k141_118_25 or k141_135_67 or k141_21_21 or k141_235_20 or k141_275_1 (can also be spontaneous) | -
OAAtex: Oxaloacetate transport via diffusion extracellular to periplasm | Oxaloacetate [extracellular space] <=> Oxaloacetate [periplasm] | several | 5.3.2.2 | k141_118_25 or k141_21_21 or k141_235_20 or k141_275_1 | -
OCTAtex: Octanoate transport via diffusion (extracellular to periplasm) | Octanoate (n-C8:0) [extracellular space] <=> Octanoate (n-C8:0) [periplasm] | several | - | k141_118_25 or k141_135_67 or k141_21_21 or k141_235_20 or k141_275_1 | -
ORNtex: Ornithine transport via diffusion (extracellular to periplasm) | Ornithine [extracellular space] <=> Ornithine [periplasm] | several | - | k141_118_25 or k141_135_67 or k141_21_21 or k141_235_20 or k141_275_1 | -
OROTtex: Orotate transport via diffusion (extracellular to periplasm) | Orotate [extracellular space] <=> Orotate [periplasm] | several | - | k141_118_25 or k141_135_67 or k141_21_21 or k141_235_20 or k141_275_1 | -
PACALDtex: Phenethylacetaldehyde transport via diffusion (extracellular to periplasm) | Phenylacetaldehyde [extracellular space] <=> Phenylacetaldehyde [periplasm] | several | - | k141_118_25 or k141_135_67 or k141_21_21 or k141_235_20 or k141_275_1 | -
PEAMNtex: Phenethylamine transport via diffusion (extracellular to periplasm) | Phenethylamine [extracellular space] <=> Phenethylamine [periplasm] | several | - | k141_118_25 or k141_135_67 or k141_21_21 or k141_235_20 or k141_275_1 | -
PEPtex: Phosphoenolpyruvate transport via diffusion extracellular to periplasm | Phosphoenolpyruvate [extracellular space] <=> Phosphoenolpyruvate [periplasm] | several | - | k141_118_25 or k141_21_21 or k141_235_20 or k141_275_1 | -
PHEtex: L-phenylalanine transport via diffusion (extracellular to periplasm) | L-Phenylalanine [extracellular space] <=> L-Phenylalanine [periplasm] | several | - | k141_118_25 or k141_135_67 or k141_21_21 or k141_235_20 or k141_275_1 | -
PItex: Phosphate transport via diffusion (extracellular to periplasm) | Phosphate [extracellular space] <=> Phosphate [periplasm] | several | - | k141_118_25 or k141_135_67 or k141_21_21 or k141_235_20 or k141_275_1 | -
PNTOtex: Pantothenate transport via diffusion (extracellular to periplasm) | (R)-Pantothenate [extracellular space] <=> (R)-Pantothenate [periplasm] | several | - | k141_118_25 or k141_135_67 or k141_21_21 or k141_235_20 or k141_275_1 | -
PPALtex: Propanal transport via diffusion (extracellular to periplasm) | Propanal [extracellular space] <=> Propanal [periplasm] | several | - | k141_118_25 or k141_135_67 or k141_21_21 or k141_235_20 or k141_275_1 | -
PPAtex: Propionate transport via diffusion | Propionate (n-C3:0) [extracellular space] <=> Propionate (n-C3:0) [periplasm] | several | - | k141_118_25 or k141_135_67 or k141_21_21 or k141_235_20 or k141_275_1 | -
PPPNtex: 3-phenylpropionate transport via diffusion (extracellular to periplasm) | Phenylpropanoate [extracellular space] <=> Phenylpropanoate [periplasm] | several | - | k141_118_25 or k141_135_67 or k141_21_21 or k141_235_20 or k141_275_1 | -
PPTtex: Phosphonate transport via diffusion (extracellular to periplasm) | Phosphonate [extracellular space] <=> Phosphonate [periplasm] | several | - | k141_118_25 or k141_135_67 or k141_21_21 or k141_235_20 or k141_275_1 | -
PROGLYtex: L-Prolinylglycine transport via diffusion (extracellular to periplasm) | L-Prolinylglycine [extracellular space] <=> L-Prolinylglycine [periplasm] | several | - | k141_118_25 or k141_135_67 or k141_21_21 or k141_235_20 or k141_275_1 | -
PROtex: L-proline transport via diffusion (extracellular to periplasm) | L-Proline [extracellular space] <=> L-Proline [periplasm] | several | - | k141_118_25 or k141_135_67 or k141_21_21 or k141_235_20 or k141_275_1 | -
PSERtex: Phospho-L-serine transport via diffusion (extracellular to periplasm) | O-Phospho-L-serine [extracellular space] <=> O-Phospho-L-serine [periplasm] | several | - | k141_118_25 or k141_135_67 or k141_21_21 or k141_235_20 or k141_275_1 | -
PSURItex: Pseudouridine transport via diffusion (extracellular to periplasm) | Pseudouridine [extracellular space] <=> Pseudouridine [periplasm] | several | - | k141_118_25 or k141_21_21 or k141_235_20 or k141_275_1 | -
PTRCtex: Putrescine transport via diffusion (extracellular to periplasm) | Putrescine [extracellular space] <=> Putrescine [periplasm] | several | - | k141_118_25 or k141_135_67 or k141_21_21 or k141_235_20 or k141_275_1 | -
PYDAMtex: Pyridoxamine transport via diffusion (extracellular) | Pyridoxamine [extracellular space] <=> Pyridoxamine [periplasm] | several | - | k141_118_25 or k141_21_21 or k141_235_20 or k141_275_1 | -
PYDXNtex: Pyridoxine transport via diffusion (extracellular) | Pyridoxine [extracellular space] <=> Pyridoxine [periplasm] | several | - | k141_118_25 or k141_21_21 or k141_235_20 or k141_275_1 | -
PYDXtex: Pyridoxal transport via diffusion (extracellular) | Pyridoxal [extracellular space] <=> Pyridoxal [periplasm] | several | - | k141_118_25 or k141_21_21 or k141_235_20 or k141_275_1 | -
PYRtex: Pyruvate transport via diffusion (extracellular to periplasm) | Pyruvate [extracellular space] <=> Pyruvate [periplasm] | several | - | k141_118_25 or k141_135_67 or k141_21_21 or k141_235_20 or k141_275_1 | -
QUIN2tex: Quinate transport via diffusion (extracellular to periplasm) | Quinate [extracellular space] <=> Quinate [periplasm] | several | - | k141_118_25 or k141_21_21 or k141_235_20 or k141_275_1 | -
R5Ptex: Ribose 5-phosphate transport via diffusion (extracellular to periplasm) | Alpha-D-Ribose 5-phosphate [extracellular space] <=> Alpha-D-Ribose 5-phosphate [periplasm] | several | - | k141_118_25 or k141_135_67 or k141_21_21 or k141_235_20 or k141_275_1 | -
RAFFtex: Raffinose transport transport via diffusion extracellular to periplasm | Raffinose [extracellular space] <=> Raffinose [periplasm] | several | - | k141_118_25 or k141_21_21 or k141_235_20 or k141_275_1 | -
RIBtex: Ribose transport via diffusion (extracellular to periplasm) | D-Ribose [extracellular space] <=> D-Ribose [periplasm] | several | - | k141_118_25 or k141_135_67 or k141_21_21 or k141_235_20 or k141_275_1 | -
RMNtex: L-rhamnose transport via diffusion (extracellular to periplasm) | L-Rhamnose [extracellular space] <=> L-Rhamnose [periplasm] | several | - | k141_118_25 or k141_135_67 or k141_21_21 or k141_235_20 or k141_275_1 | -
SBTtex: D-sorbitol transport via diffusion (extracellular to periplasm) | D-Sorbitol [extracellular space] <=> D-Sorbitol [periplasm] | several | - | k141_118_25 or k141_135_67 or k141_21_21 or k141_235_20 or k141_275_1 | -
SELtex: Selenate transport via diffusion (extracellular to periplasm) | Selenate [extracellular space] <=> Selenate [periplasm] | several | - | k141_118_25 or k141_21_21 or k141_235_20 or k141_275_1 | -
SERtex: L-serine transport via diffusion (extracellular to periplasm) | L-Serine [extracellular space] <=> L-Serine [periplasm] | several | - | k141_118_25 or k141_135_67 or k141_21_21 or k141_235_20 or k141_275_1 | -
SKMtex: Shikimate transport via diffusion (extracellular to periplasm) | Shikimate [extracellular space] <=> Shikimate [periplasm] | several | - | k141_118_25 or k141_135_67 or k141_21_21 or k141_235_20 or k141_275_1 | -
SLNTtex: Selenite transport via diffusion (extracellular to periplasm) | Selenite [extracellular space] <=> Selenite [periplasm] | several | - | k141_118_25 or k141_21_21 or k141_235_20 or k141_275_1 | -
SO3tex: Sulfite transport via diffusion (extracellular to periplasm) | Sulfite [extracellular space] <=> Sulfite [periplasm] | several | - | k141_118_25 or k141_135_67 or k141_21_21 or k141_235_20 or k141_275_1 | -
SO4tex: Sulfate transport via diffusion (extracellular to periplasm) | Sulfate [extracellular space] <=> Sulfate [periplasm] | several | - | k141_118_25 or k141_135_67 or k141_21_21 or k141_235_20 or k141_275_1 | -
SPMDtex: Spermidine transport via diffusion (extracellular to periplasm) | Spermidine [extracellular space] <=> Spermidine [periplasm] | several | - | k141_118_25 or k141_135_67 or k141_21_21 or k141_235_20 or k141_275_1 | -
SUCCtex: Succinate transport via diffusion (extracellular to periplasm) | Succinate [extracellular space] <=> Succinate [periplasm] | several | - | k141_118_25 or k141_135_67 or k141_21_21 or k141_235_20 or k141_275_1 | -
SUCRtex: Sucrose transport transport via diffusion (extracellular to periplasm) | Sucrose [extracellular space] <=> Sucrose [periplasm] | several | - | k141_118_25 or k141_21_21 or k141_235_20 or k141_275_1 | -
SUCtpp: Sucrose transport via permease | Sucrose [periplasm] => Sucrose [cytosol] | several | - | k141_239_2 | -
SULFACtex: Sulfoaceate transport via diffusion (extracellular to periplasm) | Sulfoacetate [extracellular space] <=> Sulfoacetate [periplasm] | several | - | k141_118_25 or k141_135_67 or k141_21_21 or k141_235_20 or k141_275_1 | -
TAGtex: D Tagatose transport via diffusion extracellular to periplasm | D-Tagatose [extracellular space] <=> D-Tagatose [periplasm] | several | - | k141_118_25 or k141_21_21 or k141_235_20 or k141_275_1 | -
TARTRDtex: D-tartrate transport via diffusion (extracellular to periplasm) | D-tartrate [extracellular space] <=> D-tartrate [periplasm] | several | - | k141_118_25 or k141_21_21 or k141_235_20 or k141_275_1 | -
TARTRtex: Tartrate transport via diffusion (extracellular to periplasm) | L-tartrate [extracellular space] <=> L-tartrate [periplasm] | several | - | k141_118_25 or k141_135_67 or k141_21_21 or k141_235_20 or k141_275_1 | -
TAURtex: Taurine transport via diffusion (extracellular to periplasm) | Taurine [extracellular space] <=> Taurine [periplasm] | several | - | k141_118_25 or k141_135_67 or k141_21_21 or k141_235_20 or k141_275_1 | -
TCYNTtex: Thiocyanate transport via diffusion (extracellular to periplasm) | Thiocyanate [extracellular space] <=> Thiocyanate [periplasm] | several | - | k141_118_25 or k141_135_67 or k141_21_21 or k141_235_20 or k141_275_1 | -
TETtex: Tetrathionate transport via diffusion extracellular to periplasm | Tetrathionate [extracellular space] <=> Tetrathionate [periplasm] | several | - | k141_118_25 or k141_21_21 or k141_235_20 or k141_275_1 | -
THMDtex: Thymidine transport via diffusion (extracellular to periplasm) | Thymidine [extracellular space] <=> Thymidine [periplasm] | several | - | k141_118_25 or k141_135_67 or k141_21_21 or k141_235_20 or k141_275_1 | -
THMtex: Thiamine transport via diffusion (extracellular to periplasm) | Thiamin [extracellular space] <=> Thiamin [periplasm] | several | - | k141_118_25 or k141_135_67 or k141_21_21 or k141_235_20 or k141_275_1 | -
THRPtex: Phospho-L-threonine transport via diffusion (extracellular to periplasm) | L-Threonine O-3-phosphate [extracellular space] <=> L-Threonine O-3-phosphate [periplasm] | several | - | k141_118_25 or k141_135_67 or k141_21_21 or k141_235_20 or k141_275_1 | -
THRtex: L-threonine transport via diffusion (extracellular to periplasm) | L-Threonine [extracellular space] <=> L-Threonine [periplasm] | several | - | k141_118_25 or k141_135_67 or k141_21_21 or k141_235_20 or k141_275_1 | -
THYMtex: Thymine transport via diffusion (extracellular to periplasm) | Thymine [extracellular space] <=> Thymine [periplasm] | several | - | k141_118_25 or k141_135_67 or k141_21_21 or k141_235_20 or k141_275_1 | -
TMAOtex: Trimethylamine N-oxide transport via diffusion (extracellular to periplasm) | Trimethylamine N-oxide [extracellular space] <=> Trimethylamine N-oxide [periplasm] | several | - | k141_118_25 or k141_135_67 or k141_21_21 or k141_235_20 or k141_275_1 | -
TMAtex: Trimethylamine transport via diffusion (extracellular to periplasm) | Trimethylamine [extracellular space] <=> Trimethylamine [periplasm] | several | - | k141_118_25 or k141_135_67 or k141_21_21 or k141_235_20 or k141_275_1 | -
TREtex: Trehalose transport via diffusion (extracellular to periplasm) | Trehalose [extracellular space] <=> Trehalose [periplasm] | several | - | k141_118_25 or k141_135_67 or k141_21_21 or k141_235_20 or k141_275_1 | -
TRPtex: L-tryptophan transport via diffusion (extracellular to periplasm) | L-Tryptophan [extracellular space] <=> L-Tryptophan [periplasm] | several | - | k141_118_25 or k141_135_67 or k141_21_21 or k141_235_20 or k141_275_1 | -
TSULtex: Thiosulfate transport via diffusion (extracellular to periplasm) | Thiosulfate [extracellular space] <=> Thiosulfate [periplasm] | several | - | k141_118_25 or k141_135_67 or k141_21_21 or k141_235_20 or k141_275_1 | -
TTRCYCtex: Tetracycline transport via diffusion (extracellular to periplasm) | Tetracycline [extracellular space] <=> Tetracycline [periplasm] | several | - | k141_118_25 or k141_21_21 or k141_235_20 or k141_275_1 | -
TYMtex: Tyramine transport via diffusion (extracellular to periplasm) | Tyramine [extracellular space] <=> Tyramine [periplasm] | several | - | k141_118_25 or k141_135_67 or k141_21_21 or k141_235_20 or k141_275_1 | -
TYRPtex: Phopho-L-tyrosine transport via diffusion (extracellular to periplasm) | Phosphotyrosine [extracellular space] <=> Phosphotyrosine [periplasm] | several | - | k141_118_25 or k141_135_67 or k141_21_21 or k141_235_20 or k141_275_1 | -
TYRtex: L-tyrosine transport via diffusion (extracellular to periplasm) | L-Tyrosine [extracellular space] <=> L-Tyrosine [periplasm] | several | - | k141_118_25 or k141_135_67 or k141_21_21 or k141_235_20 or k141_275_1 | -
UACGAMtex: UDP-N-acetyl-D-glucosamine transport via diffusion (extracellular to periplasm) | UDP-N-acetyl-D-glucosamine [extracellular space] <=> UDP-N-acetyl-D-glucosamine [periplasm] | several | - | k141_118_25 or k141_135_67 or k141_21_21 or k141_235_20 or k141_275_1 | -
UDPACGALtex: UDP-N-acetyl-D-galactosamine transport via diffusion (extracellular to periplasm) | UDP-N-acetyl-D-galactosamine [extracellular space] <=> UDP-N-acetyl-D-galactosamine [periplasm] | several | - | k141_118_25 or k141_135_67 or k141_21_21 or k141_235_20 or k141_275_1 | -
UDPGALtex: UDPgalactose transport via diffusion (extracellular to periplasm) | UDPgalactose [extracellular space] <=> UDPgalactose [periplasm] | several | - | k141_118_25 or k141_135_67 or k141_21_21 or k141_235_20 or k141_275_1 | -
UDPGLCURtex: UDP-D-glucuronate transport via diffusion (extracellular to periplasm) | UDP-D-glucuronate [extracellular space] <=> UDP-D-glucuronate [periplasm] | several | - | k141_118_25 or k141_135_67 or k141_21_21 or k141_235_20 or k141_275_1 | -
UDPGtex: UDPglucose transport via diffusion (extracellular to periplasm) | UDPglucose [extracellular space] <=> UDPglucose [periplasm] | several | - | k141_118_25 or k141_135_67 or k141_21_21 or k141_235_20 or k141_275_1 | -
UMPtex: UMP transport via diffusion (extracellular to periplasm) | UMP [extracellular space] <=> UMP [periplasm] | several | - | k141_118_25 or k141_135_67 or k141_21_21 or k141_235_20 or k141_275_1 | -
URATEtex: Uric acid transport | Urate [extracellular space] <=> Urate [periplasm] | several | - | k141_118_25 or k141_21_21 or k141_235_20 or k141_275_1 | -
URAtex: Uracil transport via diffusion (extracellular to periplasm) | Uracil [extracellular space] <=> Uracil [periplasm] | several | - | k141_118_25 or k141_135_67 or k141_21_21 or k141_235_20 or k141_275_1 | -
UREAtex: Urea transport via diffusion (extracellular to periplasm) | Urea [extracellular space] <=> Urea [periplasm] | several | - | k141_118_25 or k141_135_67 or k141_21_21 or k141_235_20 or k141_275_1 | -
VALtex: L-valine transport via diffusion (extracellular to periplasm) | L-Valine [extracellular space] <=> L-Valine [periplasm] | several | - | k141_118_25 or k141_135_67 or k141_21_21 or k141_235_20 or k141_275_1 | -
XANtex: Xanthine transport via diffusion (extracellular to periplasm) | Xanthine [extracellular space] <=> Xanthine [periplasm] | several | - | k141_118_25 or k141_135_67 or k141_21_21 or k141_235_20 or k141_275_1 | -
XMPtex: XMP transport via diffusion (extracellular to periplasm) | Xanthosine 5'-phosphate [extracellular space] <=> Xanthosine 5'-phosphate [periplasm] | several | - | k141_118_25 or k141_135_67 or k141_21_21 or k141_235_20 or k141_275_1 | -
XTSNtex: Xanthosine transport via diffusion (extracellular to periplasm) | Xanthosine [extracellular space] <=> Xanthosine [periplasm] | several | - | k141_118_25 or k141_135_67 or k141_21_21 or k141_235_20 or k141_275_1 | -
XYLUtex: L-xylulose transport via diffusion (extracellular to periplasm) | L-Xylulose [extracellular space] <=> L-Xylulose [periplasm] | several | - | k141_118_25 or k141_135_67 or k141_21_21 or k141_235_20 or k141_275_1 | -
XYLtex: D-xylose transport via diffusion (extracellular to periplasm) | D-Xylose [extracellular space] <=> D-Xylose [periplasm] | several | - | k141_118_25 or k141_135_67 or k141_21_21 or k141_235_20 or k141_275_1 | -
Zn2tex: Zinc (Zn+2) transport via diffusion (extracellular to periplasm) | Zinc [extracellular space] <=> Zinc [periplasm] | several | - | k141_118_25 or k141_135_67 or k141_21_21 or k141_235_20 or k141_275_1 | -